AGORA2 Clostridium acetobutylicum EA 2018: Sulfur metabolism
Organism: Clostridium acetobutylicum EA 2018
4 reactions and 8 genes.

1. Sulfite reductase (ferredoxin) (FXXRDO), EC 1.8.7.1
   3 Oxidized ferredoxin + 3 H2O + Hydrogen sulfide ⇌ 3 Reduced ferredoxin + 2 H+ + Sulfite  (cytosol)
   Genes: CEA_RS00515
   MetaNetX MNXR84814

2. AMP,sulfite:(FAD) oxidoreductase (AMPSO3OX), EC 1.8.99.2
   AMP + FAD + 2 H+ + Sulfite ⇌ 5-adenylyl sulfate(2-) + FADH2  (cytosol)
   Genes: CEA_RS00565 and CEA_RS00570
   MetaNetX MNXR85785

3. Sulfate adenyltransferase (SADT2), EC 2.7.7.4
   ATP + GTP + H2O + sulfate → 5-adenylyl sulfate(2-) + GDP + phosphate + Diphosphate  (cytosol)
   Genes: CEA_RS00595 and CEA_RS00590
   MetaNetX MNXR69878

4. Thioredoxin reductase (EC 1.8.1.9) (TRDRr)
   H+ + NADPH + Oxidized thioredoxin ⇌ NADP+ + Reduced thioredoxin  (cytosol)
   Genes: CEA_RS08010 or CEA_RS15760 or CEA_RS04590
   MetaNetX MNXR84310

Genes: CEA_RS00565, CEA_RS00570, CEA_RS00515, CEA_RS00595, CEA_RS00590, CEA_RS08010, CEA_RS15760, CEA_RS04590